Lactobacillus murinus strain EF-1 (Tjmoutinho/Lactobacillus): Cysteine and methionine metabolism
Organism: Ligilactobacillus murinus
8 reactions and 8 genes.
The model file names no subsystems; reactions are grouped by the subsystem or pathway that their identifiers have in BiGG, VMH, KEGG or MetaCyc, so a group may be only a fragment of its pathway.

1. Methylthioadenosine methylthioribohydrolase, EC 3.2.2.16, 3.2.2.9
   H2O + 5-Methylthioadenosine <-> Adenine + 5-Methylthio-D-ribose  (cytosol)
   Genes: 1622_._15_._peg_._1173 and 1622_._15_._peg_._1173

2. S-Adenosyl-L-homocysteine homocysteinylribohydrolase, EC 3.2.2.9
   H2O + S-Adenosyl-homocysteine <-> Adenine + S-Ribosylhomocysteine  (cytosol)
   Genes: 1622_._15_._peg_._1173 and 1622_._15_._peg_._1173

3. 3-Mercaptolactate:NAD+ oxidoreductase, EC 1.1.1.27
   NAD + 3-Mercaptolactate <-> NADH + H+ + Mercaptopyruvate  (cytosol)
   Genes: 1622_._15_._peg_._1021 or 1622_._15_._peg_._200

4. Succinyl-CoA:L-homoserine O-succinyltransferase, EC 2.3.1.46
   Succinyl-CoA + L-Homoserine -> CoA + O-Succinyl-L-homoserine  (cytosol)
   Genes: 1622_._15_._peg_._1667

5. S-Adenosyl-L-methionine:L-homocysteine S-methyltransferase, EC 2.1.1.10
   S-Adenosyl-L-methionine + Homocysteine -> S-Adenosyl-homocysteine + L-Methionine + H+  (cytosol)
   Genes: 1622_._15_._peg_._733

6. ATP:L-methionine S-adenosyltransferase, EC 2.5.1.6
   H2O + ATP + L-Methionine -> Phosphate + PPi + S-Adenosyl-L-methionine + H+  (cytosol)
   Genes: 1622_._15_._peg_._3

7. O3-acetyl-L-serine:hydrogen-sulfide 2-amino-2-carboxyethyltransferase, EC 2.5.1.47, 2.5.1.65
   H2S + O-Acetyl-L-serine -> Acetate + L-Cysteine  (cytosol)
   Genes: 1622_._15_._peg_._1666

8. L-Cysteine hydrogen-sulfide-lyase (deaminating; pyruvate-forming), EC 4.1.99.1, 4.4.1.1, 4.4.1.28
   H2O + L-Cysteine -> NH3 + Pyruvate + H+ + H2S  (cytosol)
   Genes: 1622_._15_._peg_._721

Genes: 1622_._15_._peg_._1173, 1622_._15_._peg_._733, 1622_._15_._peg_._1666, 1622_._15_._peg_._721, 1622_._15_._peg_._3, 1622_._15_._peg_._1021, 1622_._15_._peg_._200, 1622_._15_._peg_._1667